One subsystem of CP020100 (sDiegoMart/coralme), a genome-scale metabolic model of an organism or community that the file does not name: 21 reactions and 19 genes.
The model file names no subsystems; reactions are grouped by the subsystem or pathway that their identifiers have in BiGG, VMH, KEGG or MetaCyc, so a group may be only a fragment of its pathway.

- GTP + L-Aspartate + IMP => Phosphate + 2 H+ + GDP + N6-(1,2-Dicarboxyethyl)-AMP in the cytosol. Adenylosuccinate synthase (EC 6.3.4.4), encoded by G_PA14_65230 [BVH74_08935]. Rhea 15753, 15754; KEGG R01135; MetaNetX MNXR95495.
- N6-(1,2-Dicarboxyethyl)-AMP <=> AMP + Fumarate in the cytosol. Adenylsuccinate lyase (EC 4.3.2.2), encoded by G_PA14_30110 [BVH74_14065]. Rhea 16853, 16854; KEGG R01083; MetaNetX MNXR95493.
- (S)-2-[5-Amino-1-(5-phospho-D-ribosyl)imidazole-4-carboxamido]succinate <=> 5-Amino-1-(5-Phospho-D-ribosyl)imidazole-4-carboxamide + Fumarate in the cytosol. Adenylosuccinate lyase (EC 4.3.2.2), encoded by G_PA14_30110 [BVH74_14065]. Rhea 23920, 23921; KEGG R04559; MetaNetX MNXR108966.
- 10-Formyltetrahydrofolate + 5-Amino-1-(5-Phospho-D-ribosyl)imidazole-4-carboxamide <=> 5-Formamido-1-(5-phospho-D-ribosyl)imidazole-4-carboxamide + 5,6,7,8-Tetrahydrofolate in the cytosol. Phosphoribosylaminoimidazolecarboxamide formyltransferase (EC 2.1.2.3, 3.5.4.10), encoded by G_PA14_64200 [BVH74_08995]. Rhea 22192, 22193; KEGG R04560; MetaNetX MNXR95639.
- H2O + IMP <=> 5-Formamido-1-(5-phospho-D-ribosyl)imidazole-4-carboxamide in the cytosol. IMP cyclohydrolase (EC 2.1.2.3, 3.5.4.10), encoded by G_PA14_64200 [BVH74_08995]. Rhea 18445, 18446; KEGG R01127; MetaNetX MNXR100783.
- Fumarate + (S)-Dihydroorotate => Succinate + Orotate in the cytosol. Fumarate dependent DHORD (EC 1.3.98.1, 1.3.5.2), encoded by G_PA14_24640 [BVH74_11855]. Rhea 30059, 30060; KEGG R01867; MetaNetX MNXR97425.
- Diphosphate + Orotidine 5'-phosphate <=> 5-Phospho-alpha-D-ribose 1-diphosphate + Orotate in the cytosol. Orotate phosphoribosyltransferase (EC 2.4.2.10), encoded by G_PA14_70370 [BVH74_05295]. Rhea 10380, 10381; KEGG R01870; MetaNetX MNXR102231.
- H2O + 5-Phospho-alpha-D-ribose 1-diphosphate + L-Glutamine => L-Glutamate + Diphosphate + 5-Phospho-beta-D-ribosylamine in the cytosol. Glutamine phosphoribosyldiphosphate amidotransferase (EC 2.4.2.14), encoded by G_PA14_23920 [BVH74_14680]. Rhea 14905, 14906; KEGG R01072; MetaNetX MNXR100287.
- ATP + Glycine + 5-Phospho-beta-D-ribosylamine <=> ADP + Phosphate + H+ + N1-(5-Phospho-D-ribosyl)glycinamide in the cytosol. Phosphoribosylglycinamide synthase (EC 6.3.4.13), encoded by G_PA14_64220 [BVH74_08990]. KEGG R04144; MetaNetX MNXR103139.
- 10-Formyltetrahydrofolate + N1-(5-Phospho-D-ribosyl)glycinamide => H+ + 5,6,7,8-Tetrahydrofolate + N2-Formyl-N1-(5-phospho-D-ribosyl)glycinamide in the cytosol. Phosphoribosylglycinamide formyltransferase (EC 2.1.2.2), encoded by G_PA14_52050 [BVH74_09895] or G_PA14_15890 [BVH74_00805]. Rhea 15053, 15054; KEGG R04325; MetaNetX MNXR99623.
- ATP + H2O + L-Glutamine + N2-Formyl-N1-(5-phospho-D-ribosyl)glycinamide => ADP + L-Glutamate + Phosphate + H+ + 2-(Formamido)-N1-(5-phospho-D-ribosyl)acetamidine in the cytosol. Phosphoribosylformylglycinamidine synthase (EC 6.3.5.3), encoded by G_PA14_15740 [BVH74_00950]. Rhea 17129, 17130; MetaNetX MNXR138721.
- ATP + 2-(Formamido)-N1-(5-phospho-D-ribosyl)acetamidine => ADP + Phosphate + 2 H+ + 5-amino-1-(5-phospho-D-ribosyl)imidazole in the cytosol. Phosphoribosylaminoimidazole synthase (EC 6.3.3.1), encoded by G_PA14_52040 [BVH74_09900]. Rhea 23032, 23033; MetaNetX MNXR138720.
- ATP + Formate + N1-(5-Phospho-D-ribosyl)glycinamide => ADP + Phosphate + H+ + N2-Formyl-N1-(5-phospho-D-ribosyl)glycinamide in the cytosol. GAR transformylase-T (EC 2.1.2.-, 2.1.2.2), encoded by G_PA14_15890 [BVH74_00805]. Rhea 24829, 24830; KEGG R06974; MetaNetX MNXR100042.
- L-Aspartate + Carbamoyl phosphate => Phosphate + H+ + N-Carbamoyl-L-aspartate in the cytosol. Aspartate carbamoyltransferase (EC 2.1.3.2), encoded by G_PA14_05260 [BVH74_05895]. Rhea 20013, 20014; KEGG R01397; MetaNetX MNXR96080.
- H2O + (S)-Dihydroorotate <=> H+ + N-Carbamoyl-L-aspartate in the cytosol. Dihydroorotase (EC 3.5.2.3), encoded by G_PA14_05250 [BVH74_05890] or G_PA14_18710 [BVH74_15625]. Rhea 24296, 24297; KEGG R01993; MetaNetX MNXR97428.
- ATP + H2O + L-Glutamine + UTP => ADP + L-Glutamate + Phosphate + 2 H+ + CTP in the cytosol. CTP synthase (glutamine) (EC 6.3.4.2), encoded by G_PA14_17290 [BVH74_00150]. Rhea 26426, 26427; KEGG R00573; MetaNetX MNXR96945.
- H2O + NAD+ + IMP => H+ + NADH + Xanthosine 5'-phosphate in the cytosol. IMP dehydrogenase (EC 1.1.1.205), encoded by G_PA14_15310 [BVH74_08115]. Rhea 11708, 11709; KEGG R01130; MetaNetX MNXR100830.
- ATP + H2O + L-Glutamine + Xanthosine 5'-phosphate => L-Glutamate + 2 H+ + AMP + Diphosphate + GMP in the cytosol. GMP synthase (EC 6.3.5.2), encoded by G_PA14_15340 [BVH74_08120]. Rhea 11680, 11681; KEGG R01231; MetaNetX MNXR100384.
- H+ + Orotidine 5'-phosphate => CO2 + UMP in the cytosol. Orotidine-5'-phosphate decarboxylase (EC 4.1.1.23), encoded by G_PA14_26890 [BVH74_10825]. Rhea 11596, 11597; KEGG R00965; MetaNetX MNXR102190.
- ATP + L-Aspartate + 5-amino-1-(5-phospho-D-ribosyl)imidazole-4-carboxylate => ADP + Phosphate + H+ + (S)-2-[5-Amino-1-(5-phospho-D-ribosyl)imidazole-4-carboxamido]succinate in the cytosol. Phosphoribosylaminoimidazolesuccinocarboxamide synthase (EC 6.3.2.6), encoded by G_PA14_51240 [BVH74_10100]. Rhea 22628, 22629; KEGG R04591; MetaNetX MNXR108987.
- Ubiquinone-8 + (S)-Dihydroorotate => Ubiquinol-8 + Orotate in the cytosol. Dihydoorotic acid dehydrogenase (quinone8) (EC 1.3.5.2), encoded by G_PA14_24640 [BVH74_11855]. Rhea 28687, 28688; MetaNetX MNXR97418.

Subsystem: Purine and Pyrimidine Biosynthesis